16bestgem Ectocarpus sp7: CDP-diacylglycerol biosynthesis I
Organism: Ectocarpus
3 reactions and 50 genes.

1. stearoyl-glycerol-3-phosphate O-acyltransferase (RXN-1381)
   an acyl-CoA + sn-glycerol 3-phosphate -> a 2-lysophosphatidate + CoA  (cytosol)
   Genes: (Ec_24_002440_1) or (Ec_02_001440_1) or (Ec_01_003960_1) or (Ec_12_003130_2 and Ec_01_002830_1 and Ec_28_003560_2 and Ec_04_001090_4) or (Ec_25_000120_1) or (Ec_12_001230_1) or (Ec_13_002920_2) or (Ec_14_004300_2 and Ec_08_004330_2 and Ec_01_008050_3 and Ec_26_002570_3 and Ec_10_004510_2 and Ec_26_003750_2 and Ec_20_004310_3 and Ec_04_001000_2) or (Ec_14_004300_2 and Ec_08_004330_2 and Ec_12_003130_2 and Ec_01_008050_3 and Ec_26_002570_3 and Ec_10_004510_2 and Ec_26_003750_2 and Ec_28_003560_2 and Ec_20_004310_3 and Ec_01_002830_1 and Ec_04_001000_2 and Ec_04_001090_4)

2. 1-acylglycerol-3-phosphate O-acyltransferase (RXN-1623)
   an acyl-CoA + a 2-lysophosphatidate -> a phosphatidate + CoA  (cytosol)
   Genes: (Ec_02_006160_1) or (Ec_02_002040_1) or (Ec_07_005470_1) or (Ec_21_003120_1) or (Ec_26_001280_1) or (Ec_12_004670_1) or (Ec_26_004980_1) or (Ec_21_003240_1) or (Ec_04_002700_1) or (Ec_17_001090_1) or (Ec_19_002890_1 and Ec_19_002900_1) or (Ec_06_000650_1) or (Ec_02_000920_1) or (Ec_24_003010_1) or (Ec_07_005470_1 and Ec_02_000920_1) or (Ec_19_002900_1) or (Ec_04_001880_1 and Ec_27_005000_1 and Ec_27_005000_2) or (Ec_06_003760_1) or (Ec_27_004770_3 and Ec_27_004770_1) or (Ec_16_005200_1 and Ec_00_000830_1)

3. phosphatidate cytidylyltransferase (CDPDIGLYSYN-RXN)
   CTP + a phosphatidate + H+ -> a CDP-diacylglycerol + diphosphate  (cytosol)
   Genes: (Ec_05_001740_1) or (Ec_14_003790_1) or (Ec_01_000290_1) or (Ec_17_000480_1) or (Ec_25_002990_2) or (Ec_15_001900_1) or (Ec_16_001970_1) or (Ec_15_003030_1) or (Ec_06_008480_1)

Genes: Ec_05_001740_1, Ec_14_003790_1, Ec_01_000290_1, Ec_17_000480_1, Ec_25_002990_2, Ec_15_001900_1, Ec_16_001970_1, Ec_15_003030_1, Ec_06_008480_1, Ec_24_002440_1, Ec_02_001440_1, Ec_01_003960_1, Ec_12_003130_2, Ec_01_002830_1, Ec_28_003560_2, Ec_04_001090_4, Ec_25_000120_1, Ec_12_001230_1, Ec_13_002920_2, Ec_14_004300_2, Ec_08_004330_2, Ec_01_008050_3, Ec_26_002570_3, Ec_10_004510_2, Ec_26_003750_2, Ec_20_004310_3, Ec_04_001000_2, Ec_02_006160_1, Ec_02_002040_1, Ec_07_005470_1, Ec_21_003120_1, Ec_26_001280_1, Ec_12_004670_1, Ec_26_004980_1, Ec_21_003240_1, Ec_04_002700_1, Ec_17_001090_1, Ec_19_002890_1, Ec_19_002900_1, Ec_06_000650_1, Ec_02_000920_1, Ec_24_003010_1, Ec_04_001880_1, Ec_27_005000_1, Ec_27_005000_2, Ec_06_003760_1, Ec_27_004770_3, Ec_27_004770_1, Ec_16_005200_1, Ec_00_000830_1